Thiamine metabolism in Escherichia coli P0299917 6
Subsystem of AGORA2 Escherichia coli P0299917 6, a genome-scale metabolic model of Escherichia coli P0299917 6, version 2.01. It holds 14 reactions and 14 genes.

- 5-amino-1-(5-phospho-D-ribosyl)imidazole + H2O → 4-Amino-5-hydroxymethyl-2-methylpyrimidine + glycolaldehyde + 0.5 O2 + phosphate in the cytosol. 4-amino-5-hydroxymethyl-2-methylpyrimidine synthetase, encoded by ECP02999176_RS22325.
- 4-Amino-5-hydroxymethyl-2-methylpyrimidine + ATP → 4-Amino-2-methyl-5-phosphomethylpyrimidine + ADP + H+ in the cytosol. hydroxymethylpyrimidine kinase (ATP) (EC 2.7.1.49), encoded by ECP02999176_RS12255.
- 4-Amino-2-methyl-5-phosphomethylpyrimidine + ATP → 2-Methyl-4-amino-5-hydroxymethylpyrimidine diphosphate + ADP in the cytosol. phosphomethylpyrimidine kinase (EC 2.7.4.7), encoded by 1116052.3.2408_18.peg.
- 2-Methyl-4-amino-5-hydroxymethylpyrimidine diphosphate + 4-Methyl-5-(2-phosphoethyl)-thiazole + H+ → Diphosphate + Thiamin monophosphate in the cytosol. thiamine-phosphate diphosphorylase (EC 2.5.1.3), encoded by ECP02999176_RS22320.
- H2O + Thiamin monophosphate → phosphate + Thiamin in the cytosol. Thiamin Phosphatase (EC 3.1.3.1, 3.1.3.100, 3.1.3.2), no gene assigned.
- ATP + Thiamin → ADP + H+ + Thiamin monophosphate in the cytosol. thiamine kinase (EC 2.7.1.89), encoded by ECP02999176_RS06830.
- ATP + Thiamin monophosphate → ADP + Thiamine diphosphate in the cytosol. thiamine-phosphate kinase (EC 2.7.4.16), encoded by ECP02999176_RS02405.
- 2-Methyl-4-amino-5-hydroxymethylpyrimidine diphosphate + 4-Methyl-5-[2-(phosphonooxy)ethyl]-1,3-thiazole-2-carboxylate + 2 H+ ⇌ CO2 + Diphosphate + Thiamin monophosphate in the cytosol. Thiamine-phosphate diphosphorylase, encoded by 1116052.3.4397_5.peg.
- 5-amino-1-(5-phospho-D-ribosyl)imidazole + H2O + NAD+ → 4-Amino-2-methyl-5-phosphomethylpyrimidine + 2 Formate + 3 H+ + NADH in the cytosol. 4-amino-2-methyl-5-phosphomethylpyrimidine synthetase, no gene assigned.
- 5-amino-1-(5-phospho-D-ribosyl)imidazole + S-Adenosyl-L-methionine → 4-Amino-2-methyl-5-phosphomethylpyrimidine + carbon monoxide + 5-Deoxyadenosine + Formate + 2 H+ + L-methionine in the cytosol. 4-amino-2-methyl-5-phosphomethylpyrimidine synthetase, encoded by 1116052.3.4398_16.peg.
- 4-Methyl-5-(2-hydroxyethyl)-thiazole + ATP → 4-Methyl-5-(2-phosphoethyl)-thiazole + ADP + H+ in the cytosol. hydroxyethylthiazole kinase (EC 2.7.1.50), encoded by ECP02999176_RS12260.
- Adenylyl-[ThiS protein] + S-sulfanylcysteine-[IscS protein] + NADPH ⇌ AMP + HS-[IscS protein] + NADP+ + Thiocarboxy-[ThiS protein] in the cytosol. tRNA uracil 4-sulfurtransferase, encoded by 1116052.3.481_21.peg.
- 1-deoxy-D-xylulose 5-phosphate + Iminoglycine + Thiocarboxy-[ThiS protein] ⇌ 2-[(2R,5Z)-2-Carboxy-4-methylthiazol-5(2H)-ylidene]ethyl phosphate + 2 H2O + H+ + [ThiS protein] in the cytosol. Thiazole synthase, encoded by 1116052.3.4394.peg.
- ATP + L-cysteine + 1-deoxy-D-xylulose 5-phosphate + L-tyrosine → 4-Hydroxy-benzyl alcohol + 4-Methyl-5-(2-phosphoethyl)-thiazole + L-alanine + AMP + CO2 + H2O + H+ + Diphosphate in the cytosol. thiazole phosphate synthesis, encoded by unknown gene and ECP02999176_RS22305 and unknown gene and ECP02999176_RS22315 and ECP02999176_RS22310 and unknown gene.

Genes: ECP02999176_RS22325, 1116052.3.4398_16.peg, 1116052.3.4394.peg, ECP02999176_RS12260, ECP02999176_RS12255, 1116052.3.2408_18.peg, 1116052.3.481_21.peg, ECP02999176_RS22305, ECP02999176_RS22315, ECP02999176_RS22310, ECP02999176_RS06830, ECP02999176_RS02405, ECP02999176_RS22320, 1116052.3.4397_5.peg